The Consensus Genome-Scale Metabolic Model of Yeast (tkn-tub/bioelectrodynamics): Transport [c, lp]
Organism: Saccharomyces cerevisiae S288C
34 reactions.

- ergosterol [cytoplasm] ⇌ ergosterol [lipid particle]. ergosterol transport, no gene assigned.
- H+ [cytoplasm] ⇌ H+ [lipid particle]. H+ diffusion, no gene assigned.
- CoA [cytoplasm] ⇌ CoA [lipid particle]. coenzyme A: cytoplasm to LP, no gene assigned. MetaNetX ID curated (PR #220)
- palmitate [cytoplasm] ⇌ palmitate [lipid particle]. hexadecanoate (n-C16:0) transport, cytoplasm-lipid particle, no gene assigned.
- palmitoleate [cytoplasm] ⇌ palmitoleate [lipid particle]. hexadecenoate (n-C16:1) transport, cytoplasm-lipid particle, no gene assigned.
- stearate [cytoplasm] ⇌ stearate [lipid particle]. octadecanoate (n-C18:0) transport, cytoplasm-lipid particle, no gene assigned.
- oleate [cytoplasm] ⇌ oleate [lipid particle]. octadecenoate (n-C18:1) transport, cytoplasm-lipid particle, no gene assigned.
- lauroyl-CoA [cytoplasm] ⇌ lauroyl-CoA [lipid particle]. lauroyl-CoA transport, cytoplasm-lipid particle, no gene assigned.
- myristoyl-CoA [cytoplasm] ⇌ myristoyl-CoA [lipid particle]. myristoyl-CoA transport, cytoplasm-lipid particle, no gene assigned.
- palmitoyl-CoA [cytoplasm] ⇌ palmitoyl-CoA [lipid particle]. palmitoyl-CoA transport, cytoplasm-lipid particle, no gene assigned.
- palmitoleoyl-CoA(4-) [cytoplasm] ⇌ palmitoleoyl-CoA(4-) [lipid particle]. palmitoleoyl-CoA transport, cytoplasm-lipid particle, no gene assigned.
- stearoyl-CoA [cytoplasm] ⇌ stearoyl-CoA [lipid particle]. stearoyl-CoA transport, cytoplasm-lipid particle, no gene assigned.
- oleoyl-CoA [cytoplasm] ⇌ oleoyl-CoA [lipid particle]. oleoyl-CoA transport, cytoplasm-lipid particle, no gene assigned.
- glycerol 3-phosphate [cytoplasm] ⇌ glycerol 3-phosphate [lipid particle]. glycerol 3-phosphate transport, cytoplasm-lipid particle, no gene assigned.
- dihydroxyacetone phosphate [cytoplasm] ⇌ dihydroxyacetone phosphate [lipid particle]. dihydroxyacetone phosphate transport, cytoplasm-lipid particle, no gene assigned.
- NADPH [cytoplasm] ⇌ NADPH [lipid particle]. NADPH transport, cytoplasm-lipid particle, no gene assigned.
- NADP(+) [cytoplasm] ⇌ NADP(+) [lipid particle]. NADP(+) transport, cytoplasm-lipid particle, no gene assigned.
- ATP [cytoplasm] ⇌ ATP [lipid particle]. ATP transport, cytoplasm-lipid particle, no gene assigned.
- AMP [cytoplasm] ⇌ AMP [lipid particle]. AMP transport, cytoplasm-lipid particle, no gene assigned.
- diphosphate [cytoplasm] ⇌ diphosphate [lipid particle]. diphosphate transport, cytoplasm-lipid particle, no gene assigned.
- diglyceride (1-16:0, 2-16:1) [cytoplasm] ⇌ diglyceride (1-16:0, 2-16:1) [lipid particle]. diglyceride (1-16:0, 2-16:1) transport, cytoplasm-lipid particle, no gene assigned.
- diglyceride (1-16:1, 2-16:1) [cytoplasm] ⇌ diglyceride (1-16:1, 2-16:1) [lipid particle]. diglyceride (1-16:1, 2-16:1) transport, cytoplasm-lipid particle, no gene assigned.
- diglyceride (1-18:0, 2-16:1) [cytoplasm] ⇌ diglyceride (1-18:0, 2-16:1) [lipid particle]. diglyceride (1-18:0, 2-16:1) transport, cytoplasm-lipid particle, no gene assigned.
- diglyceride (1-18:1, 2-16:1) [cytoplasm] ⇌ diglyceride (1-18:1, 2-16:1) [lipid particle]. diglyceride (1-18:1, 2-16:1) transport, cytoplasm-lipid particle, no gene assigned.
- diglyceride (1-16:0, 2-18:1) [cytoplasm] ⇌ diglyceride (1-16:0, 2-18:1) [lipid particle]. diglyceride (1-16:0, 2-18:1) transport, cytoplasm-lipid particle, no gene assigned.
- diglyceride (1-16:1, 2-18:1) [cytoplasm] ⇌ diglyceride (1-16:1, 2-18:1) [lipid particle]. diglyceride (1-16:1, 2-18:1) transport, cytoplasm-lipid particle, no gene assigned.
- diglyceride (1-18:0, 2-18:1) [cytoplasm] ⇌ diglyceride (1-18:0, 2-18:1) [lipid particle]. diglyceride (1-18:0, 2-18:1) transport, cytoplasm-lipid particle, no gene assigned.
- diglyceride (1-18:1, 2-18:1) [cytoplasm] ⇌ diglyceride (1-18:1, 2-18:1) [lipid particle]. diglyceride (1-18:1, 2-18:1) transport, cytoplasm-lipid particle, no gene assigned.
- H2O [cytoplasm] ⇌ H2O [lipid particle]. H2O transport, cytoplasm-lipid particle, no gene assigned.
- glycerol [lipid particle] ⇌ glycerol [cytoplasm]. glycerol transport, lipid particle-cytoplasm, no gene assigned.
- docosanoyl-CoA [lipid particle] ⇌ docosanoyl-CoA [cytoplasm]. docosanoyl-CoA transport, lipid particle-cytoplasm, no gene assigned.
- tetracosanoyl-CoA [lipid particle] ⇌ tetracosanoyl-CoA [cytoplasm]. tetracosanoyl-CoA transport, lipid particle-cytoplasm, no gene assigned.
- hexacosanoyl-CoA [lipid particle] ⇌ hexacosanoyl-CoA [cytoplasm]. hexacosanoyl-CoA transport, lipid particle-cytoplasm, no gene assigned.
- farnesyl diphosphate [cytoplasm] ⇌ farnesyl diphosphate [lipid particle]. farnesyl diphosphate transport, no gene assigned. added after Gapfilling (PR #185); seed:rxn13290; unknown transporter